Path2Models BMID000000141304: Citrate cycle (TCA cycle)
Organism: Escherichia coli (strain K12 / DH10B)
25 reactions and 39 genes.
The model assigns no subsystems; reactions are grouped by the KEGG pathway of their KEGG reaction, so a group may be only a fragment of its pathway. Arrows are two-way because the pipeline did not curate directions.

- H(+) + oxalatosuccinate(3-) ⇌ CO(2) + 2-oxoglutarate in the intracellular. oxalosuccinate carboxy-lyase (2-oxoglutarate-forming) (EC 1.1.1.41, 1.1.1.42, 4.1.1.-), encoded by ECDH10B_1208.
- 2 H(+) + 2-oxoglutarate + Thiamine diphosphate ⇌ CO(2) + 3-Carboxy-1-hydroxypropyl-ThPP in the intracellular. R00621 (EC 1.2.4.2), encoded by ECDH10B_0792 or ECDH10B_0096 or ECDH10B_0793.
- [Dihydrolipoyllysine-residue succinyltransferase] S-succinyldihydrolipoyllysine + Thiamine diphosphate ⇌ 3-Carboxy-1-hydroxypropyl-ThPP + Enzyme N6-(lipoyl)lysine in the intracellular. R03316 (EC 1.2.4.2), encoded by ECDH10B_0792 or ECDH10B_0096 or ECDH10B_0793.
- H(+) + [Dihydrolipoyllysine-residue acetyltransferase] S-acetyldihydrolipoyllysine + Thiamine diphosphate ⇌ 2-Hydroxyethyl-ThPP + Enzyme N6-(lipoyl)lysine in the intracellular. R03270 (EC 1.2.4.1), encoded by ECDH10B_0094 or ECDH10B_0095 or ECDH10B_0096.
- H(+) + H(+) + pyruvate + Thiamine diphosphate ⇌ CO(2) + 2-Hydroxyethyl-ThPP in the intracellular. pyruvate:thiamin diphosphate acetaldehydetransferase (decarboxylating) (EC 1.2.4.1, 2.2.1.6, 4.1.1.1), encoded by ECDH10B_0094 or ECDH10B_3853 or ECDH10B_3854 or ECDH10B_3958 or ECDH10B_0095 or ECDH10B_0096.
- CO(2) + ADP + phosphoenolpyruvate ⇌ ATP + oxaloacetate in the intracellular. ATP:oxaloacetate carboxy-lyase (transphosphorylating;phosphoenolpyruvate-forming) (EC 4.1.1.49), encoded by ECDH10B_3578 or ECDH10B_4144.
- H2O + acetyl-CoA(4-) + oxaloacetate ⇌ H(+) + CoA + citrate in the intracellular. acetyl-CoA:oxaloacetate C-acetyltransferase (thioester-hydrolysing) (EC 2.3.3.1, 2.3.3.3, 4.1.3.7), encoded by ECDH10B_0787 or ECDH10B_0575 or ECDH10B_0576 or ECDH10B_0577 or ECDH10B_0683 or ECDH10B_0684 or ECDH10B_0685.
- H2O + cis-aconitate(3-) ⇌ citrate in the intracellular. citrate hydro-lyase (cis-aconitate-forming) (EC 4.2.1.3, 4.2.1.4), encoded by ECDH10B_0098 or ECDH10B_0839 or ECDH10B_1393.
- CoA + citrate + ATP ⇌ acetyl-CoA(4-) + oxaloacetate + ADP + phosphate in the intracellular. acetyl-CoA:oxaloacetate C-acetyltransferase [(pro-S)-carboxymethyl-forming, ADP-phosphorylating] (EC 2.3.3.8, 4.1.3.6), encoded by ECDH10B_0787 or ECDH10B_0575 or ECDH10B_0576 or ECDH10B_0577 or ECDH10B_0683 or ECDH10B_0684 or ECDH10B_0685.
- dihydrolipoylprotein + acetyl-CoA(4-) ⇌ CoA + [Dihydrolipoyllysine-residue acetyltransferase] S-acetyldihydrolipoyllysine in the intracellular. acetyl-CoA:enzyme N6-(dihydrolipoyl)lysine S-acetyltransferase (EC 2.3.1.12), encoded by ECDH10B_0095 or ECDH10B_0094 or ECDH10B_0096.
- H(+) + CO(2) + reduced ferredoxin + acetyl-CoA(4-) ⇌ CoA + oxidized ferredoxin + pyruvate in the intracellular. pyruvate:ferredoxin 2-oxidoreductase (CoA-acetylating) (EC 1.2.7.-, 1.2.7.1), encoded by ECDH10B_0094 or ECDH10B_0095 or ECDH10B_0096 or ECDH10B_0892 or ECDH10B_0973 or ECDH10B_3288 or ECDH10B_4139 or ECDH10B_1502.
- 2 H(+) + CO(2) + 2 reduced ferredoxin + succinyl-CoA(5-) ⇌ CoA + 2 oxidized ferredoxin + 2-oxoglutarate in the intracellular. 2-oxoglutarate:ferredoxin oxidoreductase (decarboxylating) (EC 1.2.7.3), encoded by ECDH10B_0096 or ECDH10B_0792 or ECDH10B_0793.
- NAD(+) + isocitrate(3-) ⇌ NADH(2-) + CO(2) + 2-oxoglutarate in the intracellular. Isocitrate:NAD+ oxidoreductase (decarboxylating) (EC 1.1.1.286, 1.1.1.41), encoded by ECDH10B_1208.
- H(+) + oxaloacetate + GTP ⇌ CO(2) + GDP(2-) + phosphoenolpyruvate in the intracellular. GTP:oxaloacetate carboxy-lyase (adding GTP;phosphoenolpyruvate-forming) (EC 4.1.1.32), encoded by ECDH10B_3578 or ECDH10B_4144.
- H(+) + CO(2) + phosphoenolpyruvate + IDP ⇌ ITP(3-) + oxaloacetate in the intracellular. ITP:oxaloacetate carboxy-lyase (adding ITP; phosphoenolpyruvate-forming) (EC 4.1.1.32, 4.1.1.49), encoded by ECDH10B_3578 or ECDH10B_4144.
- H(+) + phosphate + IDP + succinyl-CoA(5-) ⇌ CoA + succinate(2-) + ITP(3-) in the intracellular. Succinate:CoA ligase (IDP-forming) (EC 6.2.1.4), encoded by ECDH10B_0794 or ECDH10B_0795.
- ADP + phosphate + succinyl-CoA(5-) ⇌ CoA + succinate(2-) + ATP in the intracellular. Succinate:CoA ligase (ADP-forming) (EC 6.2.1.4, 6.2.1.5), encoded by ECDH10B_0794 or ECDH10B_0795.
- H(+) + CoA + succinate(2-) + GTP ⇌ GDP(2-) + phosphate + succinyl-CoA(5-) in the intracellular. Succinate:CoA ligase (GDP-forming) (EC 6.2.1.4), encoded by ECDH10B_0794 or ECDH10B_0795.
- dihydrolipoylprotein + succinyl-CoA(5-) ⇌ CoA + [Dihydrolipoyllysine-residue succinyltransferase] S-succinyldihydrolipoyllysine in the intracellular. succinyl-CoA:enzyme N6-(dihydrolipoyl)lysine S-succinyltransferase (EC 2.3.1.61), encoded by ECDH10B_0793 or ECDH10B_0096 or ECDH10B_0792.
- succinate(2-) + Ubiquinone ⇌ Ubiquinol + fumarate(2-) in the intracellular. Succinate:ubiquinone oxidoreductase (EC 1.3.5.1), encoded by ECDH10B_0788 or ECDH10B_0789 or ECDH10B_0790 or ECDH10B_0791 or ECDH10B_4346 or ECDH10B_4347 or ECDH10B_4349.
- H2O + fumarate(2-) ⇌ (S)-malate in the intracellular. (S)-malate hydro-lyase (fumarate-forming) (EC 4.2.1.2), encoded by ECDH10B_1744 or ECDH10B_1745 or ECDH10B_4314.
- H(+) + NADH(2-) + oxaloacetate ⇌ NAD(+) + (S)-malate in the intracellular. (S)-malate:NAD+ oxidoreductase (EC 1.1.1.299, 1.1.1.37, 1.1.1.38), encoded by ECDH10B_3413.
- H(+) + NADH(2-) + Enzyme N6-(lipoyl)lysine ⇌ dihydrolipoylprotein + NAD(+) in the intracellular. enzyme N6-(dihydrolipoyl)lysine:NAD+ oxidoreductase (EC 1.8.1.4), encoded by ECDH10B_0096 or ECDH10B_0792 or ECDH10B_0793 or ECDH10B_0094 or ECDH10B_0095.
- H(+) + oxalatosuccinate(3-) + NADPH ⇌ NADP(+) + isocitrate(3-) in the intracellular. Isocitrate:NADP+ oxidoreductase (EC 1.1.1.42), encoded by ECDH10B_1208.
- H2O + cis-aconitate(3-) ⇌ isocitrate(3-) in the intracellular. isocitrate hydro-lyase (cis-aconitate-forming) (EC 4.2.1.3), encoded by ECDH10B_0098 or ECDH10B_0839 or ECDH10B_1393.